One subsystem of SRR9274623.asm1 (Gibbons-Lab/2021_microbiome_course_data), a genome-scale metabolic model of an organism or community that the file does not name: 12 reactions and 8 genes.
The model file names no subsystems; reactions are grouped by the subsystem or pathway that their identifiers have in BiGG, VMH, KEGG or MetaCyc, so a group may be only a fragment of its pathway.

- Acetaldehyde + Acetyl-CoA + H+ + NADH <-> S-acetoin + CoA + NAD+ in the cytosol. AAAN, encoded by k141_33_68.
- Butanol + NADP+ -> Butanal + H+ + NADPH in the cytosol. Alcohol dehydrogenase (butanol) NADP depnedent (EC 1.1.1.-, 1.1.1.1, 1.1.1.188, 1.1.1.2, 1.1.1.21), encoded by k141_18_68.
- Butanal + H+ + NADH <-> 1-Butanol + NAD+ in the cytosol. Butanol synthase (EC 1.1.1.-), encoded by k141_18_68 or k141_30_112.
- Butanal + H+ + NADPH -> 1-Butanol + NADP+ in the cytosol. Butanol synthase (NADPH) (EC 1.1.1.-, 1.1.1.1, 1.1.1.188, 1.1.1.2, 1.1.1.21), encoded by k141_14_276 or k141_18_68.
- (R)-3-Hydroxybutanoate + NAD+ <-> Acetoacetate + H+ + NADH in the cytosol. 3-HYDROXYBUTYRATE-DEHYDROGENASE-RXN (EC 1.1.1.30), encoded by k141_14_34.
- R R 2 3 Butanediol + NAD+ <-> R Acetoin + H+ + NADH in the cytosol. R R  butanediol dehydrogenase (EC 1.1.1.4), encoded by k141_18_70.
- ATP + Butyrate (n-C4:0) <-> ADP + Butanoyl phosphate in the cytosol. Butyrate kinase (EC 2.7.2.7), no gene assigned.
- Butanoyl-CoA + Phosphate <-> Butanoyl phosphate + CoA in the cytosol. Phosphate butyryltransferase (EC 2.3.1.19), encoded by k141_13_90.
- CO2 + H2O <-> H+ + Bicarbonate in the cytosol. HCO3 equilibration reaction (EC 4.2.1.1), encoded by k141_30_31 (can also be spontaneous).
- Crotonoyl-CoA + H+ + NADPH -> Butanoyl-CoA + NADP+ in the cytosol. T2ECR, no gene assigned.
- Butanoyl-CoA + H+ + NADPH -> Butanal + CoA + NADP+ in the cytosol. BNOCA, encoded by k141_18_68.
- Butanoyl-CoA + H+ + NADH -> Butanal + CoA + NAD+ in the cytosol. Butyryl-coA reductase (NADH) (EC 1.2.1.10, 1.2.1.57, 1.2.1.87), encoded by k141_18_68.

Genes: k141_33_68, k141_18_68, k141_14_34, k141_18_70, k141_30_112, k141_14_276, k141_30_31, k141_13_90

Subsystem: Butanoate metabolism